Tyrosine metabolism in Staphylococcus aureus subsp aureus IS 250
Subsystem of AGORA2 Staphylococcus aureus subsp aureus IS 250, a genome-scale metabolic model of Staphylococcus aureus subsp aureus IS 250, version 2.01. It holds 6 reactions and 5 genes.

1. 3-Hydroxy-L-Tyrosine Carboxy-Lyase (3HLYTCL), EC 4.1.1.28
   L-dopa + proton → Carbon dioxide + Dopamine  (cytosol)
   Genes: 904789.3.267.peg

2. 2-oxo-hept-3-ene-1,7-dioate hydratase (OHEDH), EC 4.2.1.-
   2-Oxohept-3-ene-1,7-dioate + Water → 2,4-Dihydroxyhept-2-enedioate  (cytosol)
   Genes: IS250_RS11180

3. prephenate dehydrogenase (PPND), EC 1.3.1.12
   Nicotinamide adenine dinucleotide + Prephenate → 3-(4-hydroxyphenyl)pyruvate + Carbon dioxide + Nicotinamide adenine dinucleotide - reduced  (cytosol)
   Genes: 904789.3.1452_15.peg

4. Tyrosine Transaminase (TYRTA), EC 2.6.1.1, 2.6.1.5, 2.6.1.57, 2.6.1.9
   2-Oxoglutarate + L-tyrosine ⇌ 3-(4-hydroxyphenyl)pyruvate + L-glutamate  (cytosol)
   Genes: 904789.3.1008_21.peg

5. PrephenateNADP+ oxidoreductase(decarboxylating) (PPND2), EC 1.3.1.13
   Nicotinamide adenine dinucleotide phosphate + Prephenate → 3-(4-hydroxyphenyl)pyruvate + Carbon dioxide + Nicotinamide adenine dinucleotide phosphate - reduced  (cytosol)
   Genes: IS250_RS04650

6. L-Tyrosine Carboxy-Lyase (TYRCBOX), EC 4.1.1.25, 4.1.1.28
   proton + L-tyrosine → Carbon dioxide + Tyramine  (cytosol)
   Genes: 904789.3.267.peg